A KEGG organism pathway
Organism: Acinetobacter baumannii MDR-ZJ06 (Prokaryotes > Bacteria > other Gammaproteobacteria > Acinetobacter)
Derived from the reference map by orthology, which does not show that the pathway is active here.

[Reaction sequence 1 (genes listed for only part of it)]
Step 1: Sulfate => Adenylyl sulfate. ATP + Sulfate <=> Diphosphate + Adenylyl sulfate (R00529, EC 2.7.7.4). Catalysed by sulfate adenylyltransferase subunit 1: cysN (ABZJ_01106); sulfate adenylyltransferase subunit 2: cysD (ABZJ_01105).
Step 2: Adenylyl sulfate => 3'-Phosphoadenylyl sulfate. Reaction R00509. No gene is listed for this step.
Step 3: 3'-Phosphoadenylyl sulfate => Sulfite. Thioredoxin + 3'-Phosphoadenylyl sulfate <=> Thioredoxin disulfide + Sulfite + Adenosine 3',5'-bisphosphate (R02021, EC 1.8.4.8). Catalysed by phosphoadenosine phosphosulfate reductase: ABZJ_03208.
Step 4: Sulfite => Hydrogen sulfide. Hydrogen sulfide + 3 NADP+ + 3 H2O <=> Sulfite + 3 NADPH + 3 H+ (R00858, EC 1.8.1.2). Catalysed by sulfite reductase (NADPH) flavoprotein alpha-component: ABZJ_03234; sulfite reductase (NADPH) hemoprotein beta-component: ABZJ_03279.

[Further reactions]
Hydrogen sulfide => L-Cysteine. O-Acetyl-L-serine + Hydrogen sulfide <=> L-Cysteine + Acetate (R00897, EC 2.5.1.47). Catalysed by cysteine synthase: cysK (ABZJ_00200).

Name of this pathway: Sulfur cycle - Acinetobacter baumannii MDR-ZJ06
KEGG pathway abz01320
Class: Pathway map

[Modules complete in this genome]
Cysteine biosynthesis, serine => cysteine (M00021)
